bsubtilis (hollowjellyfish0405/GEM-Analysis-gapseq-AlphaGEM-Zebrafish): gluconeogenesis I
Organism: an organism or community that the file does not name
23 reactions and 17 genes.

- NAD + L-Malate → CO2 + Pyruvate + NADH in the cytosol. (S)-malate:NAD+ oxidoreductase (decarboxylating) (EC 1.1.1.38), encoded by sp_O34389_O34389 or sp_P45868_P45868.
- H2O + Pyruvate + ATP → Phosphate + 3 H+ + AMP + Phosphoenolpyruvate in the cytosol. ATP:pyruvate,water phosphotransferase (EC 2.7.9.2), no gene assigned.
- ATP + Oxaloacetate ⇌ CO2 + ADP + Phosphoenolpyruvate in the cytosol. ATP:oxaloacetate carboxy-lyase (transphosphorylating;phosphoenolpyruvate-forming) (EC 4.1.1.49), encoded by sp_P54418_P54418.
- 2-Phospho-D-glycerate ⇌ H2O + Phosphoenolpyruvate in the cytosol. 2-phospho-D-glycerate hydro-lyase (phosphoenolpyruvate-forming) (EC 4.2.1.11), encoded by sp_P37869_P37869.
- NADP + L-Malate → CO2 + Pyruvate + NADPH in the cytosol. (S)-Malate:NADP+ oxidoreductase(oxaloacetate-decarboxylating) (EC 1.1.1.40), encoded by sp_O34962_O34962 or sp_P54572_P54572.
- NAD + L-Malate ⇌ H+ + NADH + Oxaloacetate in the cytosol. (S)-malate:NAD+ oxidoreductase (EC 1.1.1.37), encoded by sp_P49814_P49814.
- H+ + Oxaloacetate → CO2 + Pyruvate in the cytosol. oxaloacetate carboxy-lyase (pyruvate-forming) (EC 1.1.1.40), encoded by sp_Q9KWU4_Q9KWU4 or sp_O34389_O34389 or sp_O34962_O34962 or sp_P45868_P45868 or sp_P54572_P54572.
- H2O + D-fructose-1,6-bisphosphate → Phosphate + D-fructose-6-phosphate in the cytosol. D-Fructose-1,6-bisphosphate 1-phosphohydrolase (EC 3.1.3.11), encoded by sp_Q03224_Q03224.
- D-glucose-6-phosphate ⇌ D-fructose-6-phosphate in the cytosol. D-glucose-6-phosphate aldose-ketose-isomerase (EC 5.3.1.9), encoded by sp_P80860_P80860.
- beta-D-Glucose 6-phosphate ⇌ D-fructose-6-phosphate in the cytosol. beta-D-Glucose 6-phosphate ketol-isomerase (EC 5.3.1.9), encoded by sp_P80860_P80860.
- D-fructose-1,6-bisphosphate ⇌ Glycerone-phosphate + Glyceraldehyde3-phosphate in the cytosol. D-fructose-1,6-bisphosphate D-glyceraldehyde-3-phosphate-lyase (glycerone-phosphate-forming) (EC 4.1.2.13, 4.1.2.7), encoded by sp_P13243_P13243 or sp_P42420_P42420.
- Glyceraldehyde3-phosphate ⇌ Glycerone-phosphate in the cytosol. D-glyceraldehyde-3-phosphate aldose-ketose-isomerase (EC 5.3.1.1), encoded by sp_P27876_P27876.
- Sedoheptulose 1,7-bisphosphate ⇌ Glycerone-phosphate + D-Erythrose4-phosphate in the cytosol. Sedoheptulose 1,7-bisphosphate D-glyceraldehyde-3-phosphate-lyase (EC 4.1.2.13, 4.1.2.7), encoded by sp_P13243_P13243 or sp_P42420_P42420.
- D-fructose-1-phosphate ⇌ Glycerone-phosphate + D-Glyceraldehyde in the cytosol. D-Fructose 1-phosphate D-glyceraldehyde-3-phosphate-lyase (EC 4.1.2.13, 4.1.2.7), encoded by sp_P13243_P13243 or sp_P42420_P42420.
- 1,6-di-O-phosphonato-beta-D-fructofuranose ⇌ Glycerone-phosphate + Glyceraldehyde3-phosphate in the cytosol. beta-D-fructose-1,6-bisphosphate D-glyceraldehyde-3-phosphate-lyase (glycerone-phosphate-forming) (EC 4.1.2.13, 4.1.2.7), encoded by sp_P13243_P13243 or sp_P42420_P42420.
- Phosphate + NAD + Glyceraldehyde3-phosphate ⇌ H+ + NADH + 1,3-Bisphospho-D-glycerate in the cytosol. D-Glyceraldehyde-3-phosphate:NAD+ oxidoreductase(phosphorylating) (EC 1.2.1.12), encoded by sp_O34425_O34425 or sp_P09124_P09124.
- ATP + 3-Phosphoglycerate ⇌ ADP + 1,3-Bisphospho-D-glycerate in the cytosol. ATP:3-phospho-D-glycerate 1-phosphotransferase (EC 2.7.2.3), encoded by sp_P40924_P40924.
- 2-Phospho-D-glycerate ⇌ 3-Phosphoglycerate in the cytosol. 2-Phospho-D-glycerate 2,3-phosphomutase (EC 5.4.2.12), encoded by sp_P39773_P39773.
- D-glucose-6-phosphate ⇌ beta-D-Glucose 6-phosphate in the cytosol. alpha-D-Glucose 6-phosphate ketol-isomerase (EC 5.3.1.9), encoded by sp_P80860_P80860.
- 3-Phospho-D-erythronate ⇌ H2O + Phosphoenol-4-deoxy-3-tetrulosonate in the cytosol. 3-Phospho-D-erythronate hydro-lyase (EC 4.2.1.11), encoded by sp_P37869_P37869.
- 6-O-phosphonato-alpha-D-glucopyranose ⇌ 6-O-phosphonato-beta-D-fructofuranose in the cytosol. alpha-D-Glucose 6-phosphate ketol-isomerase (EC 5.3.1.9), encoded by sp_P80860_P80860.
- H2O + 1,6-di-O-phosphonato-beta-D-fructofuranose → Phosphate + 6-O-phosphonato-beta-D-fructofuranose in the cytosol. beta-D-Fructose 1,6-bisphosphate 1-phosphohydrolase (EC 3.1.3.11), encoded by sp_Q03224_Q03224.
- H2O + 1,6-di-O-phosphonato-beta-D-fructofuranose → Phosphate + D-fructose-6-phosphate in the cytosol. Fructose-bisphosphatase (EC 3.1.3.11), encoded by sp_Q03224_Q03224.